A KEGG organism pathway
Organism: Chlamydia psittaci RD1 (Prokaryotes > Bacteria > Chlamydiota > Chlamydia)
Derived from the reference map by orthology, which does not show that the pathway is active here.

## Reactions
* L-Tyrosine => L-Tyrosyl-tRNA(Tyr). ATP + L-Tyrosine + tRNA(Tyr) <=> AMP + Diphosphate + L-Tyrosyl-tRNA(Tyr) (R02918, EC 6.1.1.1). Catalysed by tyrosyl-tRNA synthetase: tyrS (Cpsi_4231).
* L-Alanine => L-Alanyl-tRNA. ATP + L-Alanine + tRNA(Ala) <=> AMP + Diphosphate + L-Alanyl-tRNA (R03038, EC 6.1.1.7). Catalysed by alanyl-tRNA synthetase: Cpsi_8581.
* L-Arginine => L-Arginyl-tRNA(Arg). ATP + L-Arginine + tRNA(Arg) <=> AMP + Diphosphate + L-Arginyl-tRNA(Arg) (R03646, EC 6.1.1.19). Catalysed by arginyl-tRNA synthetase: ArgS (Cpsi_1851).
* L-Asparaginyl-tRNA(Asn) => L-Aspartyl-tRNA(Asn). L-Asparaginyl-tRNA(Asn) + L-Glutamate + Orthophosphate + ADP <=> L-Aspartyl-tRNA(Asn) + L-Glutamine + ATP + H2O (R04212, EC 6.3.5.6). Catalysed by aspartyl-tRNA(Asn)/glutamyl-tRNA(Gln) amidotransferase subunit A: gatA (Cpsi_2941); aspartyl-tRNA(Asn)/glutamyl-tRNA(Gln) amidotransferase subunit B: gatB (Cpsi_2951); aspartyl-tRNA(Asn)/glutamyl-tRNA(Gln) amidotransferase subunit C: gatC (Cpsi_2931).
* L-Cysteine => L-Cysteinyl-tRNA(Cys). ATP + L-Cysteine + tRNA(Cys) <=> AMP + Diphosphate + L-Cysteinyl-tRNA(Cys) (R03650, EC 6.1.1.16). Catalysed by cysteinyl-tRNA synthetase: Cpsi_8221.
* Glutaminyl-tRNA => L-Glutamyl-tRNA(Gln). Glutaminyl-tRNA + L-Glutamate + Orthophosphate + ADP <=> L-Glutamyl-tRNA(Gln) + L-Glutamine + ATP + H2O (R03905, EC 6.3.5.7). Catalysed by aspartyl-tRNA(Asn)/glutamyl-tRNA(Gln) amidotransferase subunit A: gatA; aspartyl-tRNA(Asn)/glutamyl-tRNA(Gln) amidotransferase subunit B: gatB; aspartyl-tRNA(Asn)/glutamyl-tRNA(Gln) amidotransferase subunit C: gatC.
* Glycine => Glycyl-tRNA(Gly). ATP + Glycine + tRNA(Gly) <=> AMP + Diphosphate + Glycyl-tRNA(Gly) (R03654, EC 6.1.1.14). Catalysed by glycyl-tRNA synthetase: glyQ (Cpsi_8081).
* L-Histidine => L-Histidyl-tRNA(His). ATP + L-Histidine + tRNA(His) <=> AMP + Diphosphate + L-Histidyl-tRNA(His) (R03655, EC 6.1.1.21). Catalysed by histidyl-tRNA synthetase: hisS (Cpsi_0881).
* L-Isoleucine => L-Isoleucyl-tRNA(Ile). ATP + L-Isoleucine + tRNA(Ile) <=> AMP + Diphosphate + L-Isoleucyl-tRNA(Ile) (R03656, EC 6.1.1.5). Catalysed by isoleucyl-tRNA synthetase: ileS (Cpsi_6481).
* L-Leucine => L-Leucyl-tRNA. ATP + L-Leucine + tRNA(Leu) <=> AMP + Diphosphate + L-Leucyl-tRNA (R03657, EC 6.1.1.4). Catalysed by leucyl-tRNA synthetase: leuS (Cpsi_5991).
* L-Lysine => L-Lysyl-tRNA. ATP + L-Lysine + tRNA(Lys) <=> AMP + Diphosphate + L-Lysyl-tRNA (R03658, EC 6.1.1.6). Catalysed by lysyl-tRNA synthetase, class II: Cpsi_8231.
* L-Methionine => L-Methionyl-tRNA. ATP + L-Methionine + tRNA(Met) <=> AMP + Diphosphate + L-Methionyl-tRNA (R03659, EC 6.1.1.10). Catalysed by methionyl-tRNA synthetase: metG (Cpsi_6351).
* L-Methionyl-tRNA + 10-Formyltetrahydrofolate <=> Tetrahydrofolate + N-Formylmethionyl-tRNA (R03940, EC 2.1.2.9). Catalysed by methionyl-tRNA formyltransferase: fmt (Cpsi_1021).
* L-Phenylalanine => L-Phenylalanyl-tRNA(Phe). ATP + L-Phenylalanine + tRNA(Phe) <=> AMP + Diphosphate + L-Phenylalanyl-tRNA(Phe) (R03660, EC 6.1.1.20). Catalysed by phenylalanyl-tRNA synthetase alpha chain: pheS (Cpsi_7551); phenylalanyl-tRNA synthetase beta chain: pheT (Cpsi_1581).
* L-Proline => L-Prolyl-tRNA(Pro). ATP + L-Proline + tRNA(Pro) <=> AMP + Diphosphate + L-Prolyl-tRNA(Pro) (R03661, EC 6.1.1.15). Catalysed by prolyl-tRNA synthetase: proS (Cpsi_2561).
* L-Serine => L-Seryl-tRNA(Ser). ATP + L-Serine + tRNA(Ser) <=> AMP + Diphosphate + L-Seryl-tRNA(Ser) (R03662, EC 6.1.1.11). Catalysed by seryl-tRNA synthetase: serS (Cpsi_8821).
* L-Threonine => L-Threonyl-tRNA(Thr). ATP + L-Threonine + tRNA(Thr) <=> AMP + Diphosphate + L-Threonyl-tRNA(Thr) (R03663, EC 6.1.1.3). Catalysed by threonyl-tRNA synthetase: thrS (Cpsi_9431).
* L-Tryptophan => L-Tryptophanyl-tRNA(Trp). ATP + L-Tryptophan + tRNA(Trp) <=> AMP + Diphosphate + L-Tryptophanyl-tRNA(Trp) (R03664, EC 6.1.1.2). Catalysed by tryptophanyl-tRNA synthetase: trpS (Cpsi_9471).
* L-Valine => L-Valyl-tRNA(Val). ATP + L-Valine + tRNA(Val) <=> AMP + Diphosphate + L-Valyl-tRNA(Val) (R03665, EC 6.1.1.9). Catalysed by valyl-tRNA synthetase: valS (Cpsi_6621).
* L-Aspartate => L-Aspartyl-tRNA(Asp). tRNA(Asp) + L-Aspartate + ATP <=> L-Aspartyl-tRNA(Asp) + Diphosphate + AMP (R05577, EC 6.1.1.12). Catalysed by aspartyl-tRNA synthetase: aspS (Cpsi_0891).
* L-Glutamate => L-Glutamyl-tRNA(Glu). tRNA(Glu) + L-Glutamate + ATP <=> L-Glutamyl-tRNA(Glu) + Diphosphate + AMP (R05578, EC 6.1.1.17). Catalysed by glutamyl-tRNA synthetase: gltX (Cpsi_1951).
* L-Serine => L-Seryl-tRNA(Sec). ATP + L-Serine + tRNA(Sec) <=> AMP + Diphosphate + L-Seryl-tRNA(Sec) (R08218, EC 6.1.1.11). Catalysed by seryl-tRNA synthetase: serS.

## Other genes on the map
* Cpsi_0101: tRNA-Ala [K14218]
* Cpsi_5781: tRNA-Ala [K14218]
* Cpsi_0281: tRNA-Arg [K14219]
* Cpsi_1671: tRNA-Arg [K14219]
* Cpsi_3701: tRNA-Arg [K14219]
* Cpsi_6301: tRNA-Asn [K14220]
* Cpsi_5111: tRNA-Asp [K14221]
* Cpsi_8511: tRNA-Cys [K14222]
* Cpsi_8051: tRNA-Gln [K14223]
* Cpsi_0531: tRNA-Glu [K14224]
* Cpsi_0581: tRNA-Gly [K14225]
* Cpsi_9041: tRNA-Gly [K14225]
* Cpsi_5771: tRNA-Ile [K14227]
* Cpsi_7231: tRNA-Leu [K14228]
* Cpsi_0931: tRNA-Leu [K14228]
* Cpsi_1291: tRNA-Leu [K14228]
* Cpsi_1721: tRNA-Leu [K14228]
* Cpsi_1621: tRNA-Leu [K14228]
* Cpsi_0521: tRNA-Lys [K14229]
* Cpsi_5961: tRNA-Met [K14230]
* Cpsi_5971: tRNA-Met [K14230]
* Cpsi_6881: tRNA-Met [K14230]
* Cpsi_2081: tRNA-Phe [K14231]
* Cpsi_4201: tRNA-Pro [K14232]
* Cpsi_9961: tRNA-Pro [K14232]
* Cpsi_7541: tRNA-Ser [K14233]
* Cpsi_2151: tRNA-Ser [K14233]
* Cpsi_1371: tRNA-Ser [K14233]
* Cpsi_3051: tRNA-Ser [K14233]
* Cpsi_5151: tRNA-Thr [K14234]
* Cpsi_0491: tRNA-Thr [K14234]
* Cpsi_6841: tRNA-Thr [K14234]
* Cpsi_6821: tRNA-Trp [K14235]
* Cpsi_5161: tRNA-Tyr [K14236]
* Cpsi_7621: tRNA-Val [K14237]

The pathway described above: Aminoacyl-tRNA biosynthesis - Chlamydia psittaci RD1
KEGG pathway chr00970
Class: Genetic Information Processing > Translation
